ME_matrix_GlcAer_WT (opencobra/cobratoolbox): Reactions with no subsystem (part 192 of 494)
Organism: an organism or community that the file does not name
61636 reactions.

- 191 H2O + rib_70_elo1_b3028_1_cplx -> 191 EF-G.GDP + 191 EF-Tu.GDP + 8 ala1_tRNA + 4 ala2_tRNA + 7 arg1_tRNA + 8 asn1_tRNA + 16 asp1_tRNA + fmet_tRNA + 3 gln1_tRNA + 3 gln2_tRNA + 9 glu1_tRNA + 15 gly1_tRNA + 2 glyU_tRNA + 382 H+ + 6 hisR_tRNA + 8 ile1_tRNA + ile2_tRNA + 9 leu1_tRNA + 5 leuU_tRNA + 14 lys1_tRNA + 6 met1_tRNA + 960 mg2 + 10 phe1_tRNA + 382 Phosphate + 5 pro1_tRNA + pro2_tRNA + proL_tRNA + 2 proM_tRNA + rib_70_elo2_b3028_1_cplx + 2 ser1_tRNA + ser2_tRNA + ser3_tRNA + 3 serV_tRNA + 6 thr1_tRNA + thr2_tRNA + thr3_tRNA + 3 thrU_tRNA + 6 trpT_tRNA + 8 tyr1_tRNA + 9 val1_tRNA + 3 val2_tRNA + 4 val3_tRNA. tl_elo_b3028_1_rib2, no gene assigned.
- 960 EF-G.GTP + 40 EF-Tu.GTP.ala1-tRNA + 20 EF-Tu.GTP.ala2-tRNA + 35 EF-Tu.GTP.arg1-tRNA + 40 EF-Tu.GTP.asn1-tRNA + 80 EF-Tu.GTP.asp1-tRNA + 15 EF-Tu.GTP.gln1-tRNA + 15 EF-Tu.GTP.gln2-tRNA + 45 EF-Tu.GTP.glu1-tRNA + 80 EF-Tu.GTP.gly1-tRNA + 10 EF-Tu.GTP.glyU-tRNA + 30 EF-Tu.GTP.hisR-tRNA + 40 EF-Tu.GTP.ile1-tRNA + 5 EF-Tu.GTP.ile2-tRNA + 45 EF-Tu.GTP.leu1-tRNA + 25 EF-Tu.GTP.leuU-tRNA + 70 EF-Tu.GTP.lys1-tRNA + 30 EF-Tu.GTP.met1-tRNA + 50 EF-Tu.GTP.phe1-tRNA + 25 EF-Tu.GTP.pro1-tRNA + 5 EF-Tu.GTP.pro2-tRNA + 5 EF-Tu.GTP.proL-tRNA + 10 EF-Tu.GTP.proM-tRNA + 10 EF-Tu.GTP.ser1-tRNA + 5 EF-Tu.GTP.ser2-tRNA + 5 EF-Tu.GTP.ser3-tRNA + 15 EF-Tu.GTP.serV-tRNA + 30 EF-Tu.GTP.thr1-tRNA + 5 EF-Tu.GTP.thr2-tRNA + 5 EF-Tu.GTP.thr3-tRNA + 15 EF-Tu.GTP.thrU-tRNA + 30 EF-Tu.GTP.trpT-tRNA + 40 EF-Tu.GTP.tyr1-tRNA + 45 EF-Tu.GTP.val1-tRNA + 15 EF-Tu.GTP.val2-tRNA + 20 EF-Tu.GTP.val3-tRNA + 4800 mg2 + rib_ini_b3028_5 -> rib_70_elo1_b3028_5_cplx. tl_elo_b3028_5_rib1, no gene assigned.
- 955 H2O + rib_70_elo1_b3028_5_cplx -> 955 EF-G.GDP + 955 EF-Tu.GDP + 40 ala1_tRNA + 20 ala2_tRNA + 35 arg1_tRNA + 40 asn1_tRNA + 80 asp1_tRNA + 5 fmet_tRNA + 15 gln1_tRNA + 15 gln2_tRNA + 45 glu1_tRNA + 75 gly1_tRNA + 10 glyU_tRNA + 1910 H+ + 30 hisR_tRNA + 40 ile1_tRNA + 5 ile2_tRNA + 45 leu1_tRNA + 25 leuU_tRNA + 70 lys1_tRNA + 30 met1_tRNA + 4800 mg2 + 50 phe1_tRNA + 1910 Phosphate + 25 pro1_tRNA + 5 pro2_tRNA + 5 proL_tRNA + 10 proM_tRNA + rib_70_elo2_b3028_5_cplx + 10 ser1_tRNA + 5 ser2_tRNA + 5 ser3_tRNA + 15 serV_tRNA + 30 thr1_tRNA + 5 thr2_tRNA + 5 thr3_tRNA + 15 thrU_tRNA + 30 trpT_tRNA + 40 tyr1_tRNA + 45 val1_tRNA + 15 val2_tRNA + 20 val3_tRNA. tl_elo_b3028_5_rib2, no gene assigned.
- 103 EF-G.GTP + 10 EF-Tu.GTP.ala1-tRNA + EF-Tu.GTP.ala2-tRNA + 4 EF-Tu.GTP.arg1-tRNA + EF-Tu.GTP.asn1-tRNA + 4 EF-Tu.GTP.asp1-tRNA + 2 EF-Tu.GTP.cysT-tRNA + 5 EF-Tu.GTP.gln1-tRNA + 2 EF-Tu.GTP.gln2-tRNA + 8 EF-Tu.GTP.glu1-tRNA + 5 EF-Tu.GTP.gly1-tRNA + EF-Tu.GTP.glyU-tRNA + 6 EF-Tu.GTP.hisR-tRNA + 9 EF-Tu.GTP.ile1-tRNA + 4 EF-Tu.GTP.leu1-tRNA + EF-Tu.GTP.leu2-tRNA + 2 EF-Tu.GTP.leuU-tRNA + 4 EF-Tu.GTP.lys1-tRNA + 5 EF-Tu.GTP.met1-tRNA + 2 EF-Tu.GTP.phe1-tRNA + 2 EF-Tu.GTP.pro1-tRNA + EF-Tu.GTP.pro2-tRNA + 3 EF-Tu.GTP.proM-tRNA + 2 EF-Tu.GTP.ser2-tRNA + 3 EF-Tu.GTP.serV-tRNA + 3 EF-Tu.GTP.thr1-tRNA + EF-Tu.GTP.thr2-tRNA + EF-Tu.GTP.trpT-tRNA + 2 EF-Tu.GTP.tyr1-tRNA + 8 EF-Tu.GTP.val1-tRNA + EF-Tu.GTP.val3-tRNA + 515 mg2 + rib_ini_b3029_1 -> rib_70_elo1_b3029_1_cplx. tl_elo_b3029_1_rib1, no gene assigned.
- 102 H2O + rib_70_elo1_b3029_1_cplx -> 102 EF-G.GDP + 102 EF-Tu.GDP + 10 ala1_tRNA + ala2_tRNA + 4 arg1_tRNA + asn1_tRNA + 4 asp1_tRNA + 2 cysT_tRNA + fmet_tRNA + 5 gln1_tRNA + 2 gln2_tRNA + 8 glu1_tRNA + 5 gly1_tRNA + glyU_tRNA + 204 H+ + 6 hisR_tRNA + 8 ile1_tRNA + 4 leu1_tRNA + leu2_tRNA + 2 leuU_tRNA + 4 lys1_tRNA + 5 met1_tRNA + 515 mg2 + 2 phe1_tRNA + 204 Phosphate + 2 pro1_tRNA + pro2_tRNA + 3 proM_tRNA + rib_70_elo2_b3029_1_cplx + 2 ser2_tRNA + 3 serV_tRNA + 3 thr1_tRNA + thr2_tRNA + trpT_tRNA + 2 tyr1_tRNA + 8 val1_tRNA + val3_tRNA. tl_elo_b3029_1_rib2, no gene assigned.
- 309 EF-G.GTP + 30 EF-Tu.GTP.ala1-tRNA + 3 EF-Tu.GTP.ala2-tRNA + 12 EF-Tu.GTP.arg1-tRNA + 3 EF-Tu.GTP.asn1-tRNA + 12 EF-Tu.GTP.asp1-tRNA + 6 EF-Tu.GTP.cysT-tRNA + 15 EF-Tu.GTP.gln1-tRNA + 6 EF-Tu.GTP.gln2-tRNA + 24 EF-Tu.GTP.glu1-tRNA + 15 EF-Tu.GTP.gly1-tRNA + 3 EF-Tu.GTP.glyU-tRNA + 18 EF-Tu.GTP.hisR-tRNA + 27 EF-Tu.GTP.ile1-tRNA + 12 EF-Tu.GTP.leu1-tRNA + 3 EF-Tu.GTP.leu2-tRNA + 6 EF-Tu.GTP.leuU-tRNA + 12 EF-Tu.GTP.lys1-tRNA + 15 EF-Tu.GTP.met1-tRNA + 6 EF-Tu.GTP.phe1-tRNA + 6 EF-Tu.GTP.pro1-tRNA + 3 EF-Tu.GTP.pro2-tRNA + 9 EF-Tu.GTP.proM-tRNA + 6 EF-Tu.GTP.ser2-tRNA + 9 EF-Tu.GTP.serV-tRNA + 9 EF-Tu.GTP.thr1-tRNA + 3 EF-Tu.GTP.thr2-tRNA + 3 EF-Tu.GTP.trpT-tRNA + 6 EF-Tu.GTP.tyr1-tRNA + 24 EF-Tu.GTP.val1-tRNA + 3 EF-Tu.GTP.val3-tRNA + 1545 mg2 + rib_ini_b3029_3 -> rib_70_elo1_b3029_3_cplx. tl_elo_b3029_3_rib1, no gene assigned.
- 306 H2O + rib_70_elo1_b3029_3_cplx -> 306 EF-G.GDP + 306 EF-Tu.GDP + 30 ala1_tRNA + 3 ala2_tRNA + 12 arg1_tRNA + 3 asn1_tRNA + 12 asp1_tRNA + 6 cysT_tRNA + 3 fmet_tRNA + 15 gln1_tRNA + 6 gln2_tRNA + 24 glu1_tRNA + 15 gly1_tRNA + 3 glyU_tRNA + 612 H+ + 18 hisR_tRNA + 24 ile1_tRNA + 12 leu1_tRNA + 3 leu2_tRNA + 6 leuU_tRNA + 12 lys1_tRNA + 15 met1_tRNA + 1545 mg2 + 6 phe1_tRNA + 612 Phosphate + 6 pro1_tRNA + 3 pro2_tRNA + 9 proM_tRNA + rib_70_elo2_b3029_3_cplx + 6 ser2_tRNA + 9 serV_tRNA + 9 thr1_tRNA + 3 thr2_tRNA + 3 trpT_tRNA + 6 tyr1_tRNA + 24 val1_tRNA + 3 val3_tRNA. tl_elo_b3029_3_rib2, no gene assigned.
- 618 EF-G.GTP + 60 EF-Tu.GTP.ala1-tRNA + 6 EF-Tu.GTP.ala2-tRNA + 24 EF-Tu.GTP.arg1-tRNA + 6 EF-Tu.GTP.asn1-tRNA + 24 EF-Tu.GTP.asp1-tRNA + 12 EF-Tu.GTP.cysT-tRNA + 30 EF-Tu.GTP.gln1-tRNA + 12 EF-Tu.GTP.gln2-tRNA + 48 EF-Tu.GTP.glu1-tRNA + 30 EF-Tu.GTP.gly1-tRNA + 6 EF-Tu.GTP.glyU-tRNA + 36 EF-Tu.GTP.hisR-tRNA + 54 EF-Tu.GTP.ile1-tRNA + 24 EF-Tu.GTP.leu1-tRNA + 6 EF-Tu.GTP.leu2-tRNA + 12 EF-Tu.GTP.leuU-tRNA + 24 EF-Tu.GTP.lys1-tRNA + 30 EF-Tu.GTP.met1-tRNA + 12 EF-Tu.GTP.phe1-tRNA + 12 EF-Tu.GTP.pro1-tRNA + 6 EF-Tu.GTP.pro2-tRNA + 18 EF-Tu.GTP.proM-tRNA + 12 EF-Tu.GTP.ser2-tRNA + 18 EF-Tu.GTP.serV-tRNA + 18 EF-Tu.GTP.thr1-tRNA + 6 EF-Tu.GTP.thr2-tRNA + 6 EF-Tu.GTP.trpT-tRNA + 12 EF-Tu.GTP.tyr1-tRNA + 48 EF-Tu.GTP.val1-tRNA + 6 EF-Tu.GTP.val3-tRNA + 3090 mg2 + rib_ini_b3029_6 -> rib_70_elo1_b3029_6_cplx. tl_elo_b3029_6_rib1, no gene assigned.
- 612 H2O + rib_70_elo1_b3029_6_cplx -> 612 EF-G.GDP + 612 EF-Tu.GDP + 60 ala1_tRNA + 6 ala2_tRNA + 24 arg1_tRNA + 6 asn1_tRNA + 24 asp1_tRNA + 12 cysT_tRNA + 6 fmet_tRNA + 30 gln1_tRNA + 12 gln2_tRNA + 48 glu1_tRNA + 30 gly1_tRNA + 6 glyU_tRNA + 1224 H+ + 36 hisR_tRNA + 48 ile1_tRNA + 24 leu1_tRNA + 6 leu2_tRNA + 12 leuU_tRNA + 24 lys1_tRNA + 30 met1_tRNA + 3090 mg2 + 12 phe1_tRNA + 1224 Phosphate + 12 pro1_tRNA + 6 pro2_tRNA + 18 proM_tRNA + rib_70_elo2_b3029_6_cplx + 12 ser2_tRNA + 18 serV_tRNA + 18 thr1_tRNA + 6 thr2_tRNA + 6 trpT_tRNA + 12 tyr1_tRNA + 48 val1_tRNA + 6 val3_tRNA. tl_elo_b3029_6_rib2, no gene assigned.
- 3840 EF-G.GTP + 420 EF-Tu.GTP.ala1-tRNA + 90 EF-Tu.GTP.ala2-tRNA + 60 EF-Tu.GTP.arg1-tRNA + 105 EF-Tu.GTP.asn1-tRNA + 60 EF-Tu.GTP.asp1-tRNA + 15 EF-Tu.GTP.cysT-tRNA + 30 EF-Tu.GTP.gln1-tRNA + 45 EF-Tu.GTP.gln2-tRNA + 120 EF-Tu.GTP.glu1-tRNA + 240 EF-Tu.GTP.gly1-tRNA + 120 EF-Tu.GTP.glyT-tRNA + 90 EF-Tu.GTP.glyU-tRNA + 60 EF-Tu.GTP.hisR-tRNA + 300 EF-Tu.GTP.ile1-tRNA + 15 EF-Tu.GTP.ile2-tRNA + 210 EF-Tu.GTP.leu1-tRNA + 75 EF-Tu.GTP.leu2-tRNA + 180 EF-Tu.GTP.leuU-tRNA + 75 EF-Tu.GTP.leuW-tRNA + 90 EF-Tu.GTP.leuZ-tRNA + 90 EF-Tu.GTP.lys1-tRNA + 210 EF-Tu.GTP.met1-tRNA + 165 EF-Tu.GTP.phe1-tRNA + 90 EF-Tu.GTP.pro1-tRNA + 75 EF-Tu.GTP.pro2-tRNA + 30 EF-Tu.GTP.proL-tRNA + 30 EF-Tu.GTP.proM-tRNA + 15 EF-Tu.GTP.ser1-tRNA + 30 EF-Tu.GTP.ser2-tRNA + 90 EF-Tu.GTP.ser3-tRNA + 45 EF-Tu.GTP.serT-tRNA + 90 EF-Tu.GTP.serV-tRNA + 45 EF-Tu.GTP.thr1-tRNA + 15 EF-Tu.GTP.thr2-tRNA + 60 EF-Tu.GTP.thr3-tRNA + 15 EF-Tu.GTP.thrU-tRNA + 30 EF-Tu.GTP.trpT-tRNA + 60 EF-Tu.GTP.tyr1-tRNA + 150 EF-Tu.GTP.val1-tRNA + 45 EF-Tu.GTP.val2-tRNA + 60 EF-Tu.GTP.val3-tRNA + 19200 mg2 + rib_ini_b3040_15 -> rib_70_elo1_b3040_15_cplx. tl_elo_b3040_15_rib1, no gene assigned.
- 3825 H2O + rib_70_elo1_b3040_15_cplx -> 3825 EF-G.GDP + 3825 EF-Tu.GDP + 420 ala1_tRNA + 90 ala2_tRNA + 60 arg1_tRNA + 105 asn1_tRNA + 60 asp1_tRNA + 15 cysT_tRNA + 15 fmet_tRNA + 30 gln1_tRNA + 45 gln2_tRNA + 120 glu1_tRNA + 225 gly1_tRNA + 120 glyT_tRNA + 90 glyU_tRNA + 7650 H+ + 60 hisR_tRNA + 300 ile1_tRNA + 15 ile2_tRNA + 210 leu1_tRNA + 75 leu2_tRNA + 180 leuU_tRNA + 75 leuW_tRNA + 90 leuZ_tRNA + 90 lys1_tRNA + 210 met1_tRNA + 19200 mg2 + 165 phe1_tRNA + 7650 Phosphate + 90 pro1_tRNA + 75 pro2_tRNA + 30 proL_tRNA + 30 proM_tRNA + rib_70_elo2_b3040_15_cplx + 15 ser1_tRNA + 30 ser2_tRNA + 90 ser3_tRNA + 45 serT_tRNA + 90 serV_tRNA + 45 thr1_tRNA + 15 thr2_tRNA + 60 thr3_tRNA + 15 thrU_tRNA + 30 trpT_tRNA + 60 tyr1_tRNA + 150 val1_tRNA + 45 val2_tRNA + 60 val3_tRNA. tl_elo_b3040_15_rib2, no gene assigned.
- 256 EF-G.GTP + 28 EF-Tu.GTP.ala1-tRNA + 6 EF-Tu.GTP.ala2-tRNA + 4 EF-Tu.GTP.arg1-tRNA + 7 EF-Tu.GTP.asn1-tRNA + 4 EF-Tu.GTP.asp1-tRNA + EF-Tu.GTP.cysT-tRNA + 2 EF-Tu.GTP.gln1-tRNA + 3 EF-Tu.GTP.gln2-tRNA + 8 EF-Tu.GTP.glu1-tRNA + 16 EF-Tu.GTP.gly1-tRNA + 8 EF-Tu.GTP.glyT-tRNA + 6 EF-Tu.GTP.glyU-tRNA + 4 EF-Tu.GTP.hisR-tRNA + 20 EF-Tu.GTP.ile1-tRNA + EF-Tu.GTP.ile2-tRNA + 14 EF-Tu.GTP.leu1-tRNA + 5 EF-Tu.GTP.leu2-tRNA + 12 EF-Tu.GTP.leuU-tRNA + 5 EF-Tu.GTP.leuW-tRNA + 6 EF-Tu.GTP.leuZ-tRNA + 6 EF-Tu.GTP.lys1-tRNA + 14 EF-Tu.GTP.met1-tRNA + 11 EF-Tu.GTP.phe1-tRNA + 6 EF-Tu.GTP.pro1-tRNA + 5 EF-Tu.GTP.pro2-tRNA + 2 EF-Tu.GTP.proL-tRNA + 2 EF-Tu.GTP.proM-tRNA + EF-Tu.GTP.ser1-tRNA + 2 EF-Tu.GTP.ser2-tRNA + 6 EF-Tu.GTP.ser3-tRNA + 3 EF-Tu.GTP.serT-tRNA + 6 EF-Tu.GTP.serV-tRNA + 3 EF-Tu.GTP.thr1-tRNA + EF-Tu.GTP.thr2-tRNA + 4 EF-Tu.GTP.thr3-tRNA + EF-Tu.GTP.thrU-tRNA + 2 EF-Tu.GTP.trpT-tRNA + 4 EF-Tu.GTP.tyr1-tRNA + 10 EF-Tu.GTP.val1-tRNA + 3 EF-Tu.GTP.val2-tRNA + 4 EF-Tu.GTP.val3-tRNA + 1280 mg2 + rib_ini_b3040_1 -> rib_70_elo1_b3040_1_cplx. tl_elo_b3040_1_rib1, no gene assigned.
- 255 H2O + rib_70_elo1_b3040_1_cplx -> 255 EF-G.GDP + 255 EF-Tu.GDP + 28 ala1_tRNA + 6 ala2_tRNA + 4 arg1_tRNA + 7 asn1_tRNA + 4 asp1_tRNA + cysT_tRNA + fmet_tRNA + 2 gln1_tRNA + 3 gln2_tRNA + 8 glu1_tRNA + 15 gly1_tRNA + 8 glyT_tRNA + 6 glyU_tRNA + 510 H+ + 4 hisR_tRNA + 20 ile1_tRNA + ile2_tRNA + 14 leu1_tRNA + 5 leu2_tRNA + 12 leuU_tRNA + 5 leuW_tRNA + 6 leuZ_tRNA + 6 lys1_tRNA + 14 met1_tRNA + 1280 mg2 + 11 phe1_tRNA + 510 Phosphate + 6 pro1_tRNA + 5 pro2_tRNA + 2 proL_tRNA + 2 proM_tRNA + rib_70_elo2_b3040_1_cplx + ser1_tRNA + 2 ser2_tRNA + 6 ser3_tRNA + 3 serT_tRNA + 6 serV_tRNA + 3 thr1_tRNA + thr2_tRNA + 4 thr3_tRNA + thrU_tRNA + 2 trpT_tRNA + 4 tyr1_tRNA + 10 val1_tRNA + 3 val2_tRNA + 4 val3_tRNA. tl_elo_b3040_1_rib2, no gene assigned.
- 1792 EF-G.GTP + 196 EF-Tu.GTP.ala1-tRNA + 42 EF-Tu.GTP.ala2-tRNA + 28 EF-Tu.GTP.arg1-tRNA + 49 EF-Tu.GTP.asn1-tRNA + 28 EF-Tu.GTP.asp1-tRNA + 7 EF-Tu.GTP.cysT-tRNA + 14 EF-Tu.GTP.gln1-tRNA + 21 EF-Tu.GTP.gln2-tRNA + 56 EF-Tu.GTP.glu1-tRNA + 112 EF-Tu.GTP.gly1-tRNA + 56 EF-Tu.GTP.glyT-tRNA + 42 EF-Tu.GTP.glyU-tRNA + 28 EF-Tu.GTP.hisR-tRNA + 140 EF-Tu.GTP.ile1-tRNA + 7 EF-Tu.GTP.ile2-tRNA + 98 EF-Tu.GTP.leu1-tRNA + 35 EF-Tu.GTP.leu2-tRNA + 84 EF-Tu.GTP.leuU-tRNA + 35 EF-Tu.GTP.leuW-tRNA + 42 EF-Tu.GTP.leuZ-tRNA + 42 EF-Tu.GTP.lys1-tRNA + 98 EF-Tu.GTP.met1-tRNA + 77 EF-Tu.GTP.phe1-tRNA + 42 EF-Tu.GTP.pro1-tRNA + 35 EF-Tu.GTP.pro2-tRNA + 14 EF-Tu.GTP.proL-tRNA + 14 EF-Tu.GTP.proM-tRNA + 7 EF-Tu.GTP.ser1-tRNA + 14 EF-Tu.GTP.ser2-tRNA + 42 EF-Tu.GTP.ser3-tRNA + 21 EF-Tu.GTP.serT-tRNA + 42 EF-Tu.GTP.serV-tRNA + 21 EF-Tu.GTP.thr1-tRNA + 7 EF-Tu.GTP.thr2-tRNA + 28 EF-Tu.GTP.thr3-tRNA + 7 EF-Tu.GTP.thrU-tRNA + 14 EF-Tu.GTP.trpT-tRNA + 28 EF-Tu.GTP.tyr1-tRNA + 70 EF-Tu.GTP.val1-tRNA + 21 EF-Tu.GTP.val2-tRNA + 28 EF-Tu.GTP.val3-tRNA + 8960 mg2 + rib_ini_b3040_7 -> rib_70_elo1_b3040_7_cplx. tl_elo_b3040_7_rib1, no gene assigned.
- 1785 H2O + rib_70_elo1_b3040_7_cplx -> 1785 EF-G.GDP + 1785 EF-Tu.GDP + 196 ala1_tRNA + 42 ala2_tRNA + 28 arg1_tRNA + 49 asn1_tRNA + 28 asp1_tRNA + 7 cysT_tRNA + 7 fmet_tRNA + 14 gln1_tRNA + 21 gln2_tRNA + 56 glu1_tRNA + 105 gly1_tRNA + 56 glyT_tRNA + 42 glyU_tRNA + 3570 H+ + 28 hisR_tRNA + 140 ile1_tRNA + 7 ile2_tRNA + 98 leu1_tRNA + 35 leu2_tRNA + 84 leuU_tRNA + 35 leuW_tRNA + 42 leuZ_tRNA + 42 lys1_tRNA + 98 met1_tRNA + 8960 mg2 + 77 phe1_tRNA + 3570 Phosphate + 42 pro1_tRNA + 35 pro2_tRNA + 14 proL_tRNA + 14 proM_tRNA + rib_70_elo2_b3040_7_cplx + 7 ser1_tRNA + 14 ser2_tRNA + 42 ser3_tRNA + 21 serT_tRNA + 42 serV_tRNA + 21 thr1_tRNA + 7 thr2_tRNA + 28 thr3_tRNA + 7 thrU_tRNA + 14 trpT_tRNA + 28 tyr1_tRNA + 70 val1_tRNA + 21 val2_tRNA + 28 val3_tRNA. tl_elo_b3040_7_rib2, no gene assigned.
- 2592 EF-G.GTP + 252 EF-Tu.GTP.ala1-tRNA + 60 EF-Tu.GTP.ala2-tRNA + 180 EF-Tu.GTP.arg1-tRNA + 108 EF-Tu.GTP.asn1-tRNA + 156 EF-Tu.GTP.asp1-tRNA + 48 EF-Tu.GTP.cysT-tRNA + 48 EF-Tu.GTP.gln1-tRNA + 12 EF-Tu.GTP.gln2-tRNA + 216 EF-Tu.GTP.glu1-tRNA + 216 EF-Tu.GTP.gly1-tRNA + 12 EF-Tu.GTP.glyT-tRNA + 60 EF-Tu.GTP.hisR-tRNA + 120 EF-Tu.GTP.ile1-tRNA + 144 EF-Tu.GTP.leu1-tRNA + 60 EF-Tu.GTP.leuU-tRNA + 12 EF-Tu.GTP.leuW-tRNA + 60 EF-Tu.GTP.lys1-tRNA + 108 EF-Tu.GTP.met1-tRNA + 84 EF-Tu.GTP.phe1-tRNA + 36 EF-Tu.GTP.pro1-tRNA + 24 EF-Tu.GTP.pro2-tRNA + 36 EF-Tu.GTP.proM-tRNA + 12 EF-Tu.GTP.ser1-tRNA + 24 EF-Tu.GTP.ser2-tRNA + 12 EF-Tu.GTP.serT-tRNA + 36 EF-Tu.GTP.serV-tRNA + 96 EF-Tu.GTP.thr1-tRNA + 84 EF-Tu.GTP.thr2-tRNA + 72 EF-Tu.GTP.thr3-tRNA + 24 EF-Tu.GTP.tyr1-tRNA + 108 EF-Tu.GTP.val1-tRNA + 72 EF-Tu.GTP.val3-tRNA + 12960 mg2 + rib_ini_b3041_12 -> rib_70_elo1_b3041_12_cplx. tl_elo_b3041_12_rib1, no gene assigned.
- 2580 H2O + rib_70_elo1_b3041_12_cplx -> 2580 EF-G.GDP + 2580 EF-Tu.GDP + 252 ala1_tRNA + 60 ala2_tRNA + 180 arg1_tRNA + 108 asn1_tRNA + 156 asp1_tRNA + 48 cysT_tRNA + 12 fmet_tRNA + 48 gln1_tRNA + 12 gln2_tRNA + 216 glu1_tRNA + 216 gly1_tRNA + 12 glyT_tRNA + 5160 H+ + 60 hisR_tRNA + 120 ile1_tRNA + 144 leu1_tRNA + 60 leuU_tRNA + 12 leuW_tRNA + 60 lys1_tRNA + 108 met1_tRNA + 12960 mg2 + 84 phe1_tRNA + 5160 Phosphate + 36 pro1_tRNA + 24 pro2_tRNA + 36 proM_tRNA + rib_70_elo2_b3041_12_cplx + 12 ser1_tRNA + 24 ser2_tRNA + 12 serT_tRNA + 24 serV_tRNA + 96 thr1_tRNA + 84 thr2_tRNA + 72 thr3_tRNA + 24 tyr1_tRNA + 108 val1_tRNA + 72 val3_tRNA. tl_elo_b3041_12_rib2, no gene assigned.
- 216 EF-G.GTP + 21 EF-Tu.GTP.ala1-tRNA + 5 EF-Tu.GTP.ala2-tRNA + 15 EF-Tu.GTP.arg1-tRNA + 9 EF-Tu.GTP.asn1-tRNA + 13 EF-Tu.GTP.asp1-tRNA + 4 EF-Tu.GTP.cysT-tRNA + 4 EF-Tu.GTP.gln1-tRNA + EF-Tu.GTP.gln2-tRNA + 18 EF-Tu.GTP.glu1-tRNA + 18 EF-Tu.GTP.gly1-tRNA + EF-Tu.GTP.glyT-tRNA + 5 EF-Tu.GTP.hisR-tRNA + 10 EF-Tu.GTP.ile1-tRNA + 12 EF-Tu.GTP.leu1-tRNA + 5 EF-Tu.GTP.leuU-tRNA + EF-Tu.GTP.leuW-tRNA + 5 EF-Tu.GTP.lys1-tRNA + 9 EF-Tu.GTP.met1-tRNA + 7 EF-Tu.GTP.phe1-tRNA + 3 EF-Tu.GTP.pro1-tRNA + 2 EF-Tu.GTP.pro2-tRNA + 3 EF-Tu.GTP.proM-tRNA + EF-Tu.GTP.ser1-tRNA + 2 EF-Tu.GTP.ser2-tRNA + EF-Tu.GTP.serT-tRNA + 3 EF-Tu.GTP.serV-tRNA + 8 EF-Tu.GTP.thr1-tRNA + 7 EF-Tu.GTP.thr2-tRNA + 6 EF-Tu.GTP.thr3-tRNA + 2 EF-Tu.GTP.tyr1-tRNA + 9 EF-Tu.GTP.val1-tRNA + 6 EF-Tu.GTP.val3-tRNA + 1080 mg2 + rib_ini_b3041_1 -> rib_70_elo1_b3041_1_cplx. tl_elo_b3041_1_rib1, no gene assigned.
- 215 H2O + rib_70_elo1_b3041_1_cplx -> 215 EF-G.GDP + 215 EF-Tu.GDP + 21 ala1_tRNA + 5 ala2_tRNA + 15 arg1_tRNA + 9 asn1_tRNA + 13 asp1_tRNA + 4 cysT_tRNA + fmet_tRNA + 4 gln1_tRNA + gln2_tRNA + 18 glu1_tRNA + 18 gly1_tRNA + glyT_tRNA + 430 H+ + 5 hisR_tRNA + 10 ile1_tRNA + 12 leu1_tRNA + 5 leuU_tRNA + leuW_tRNA + 5 lys1_tRNA + 9 met1_tRNA + 1080 mg2 + 7 phe1_tRNA + 430 Phosphate + 3 pro1_tRNA + 2 pro2_tRNA + 3 proM_tRNA + rib_70_elo2_b3041_1_cplx + ser1_tRNA + 2 ser2_tRNA + serT_tRNA + 2 serV_tRNA + 8 thr1_tRNA + 7 thr2_tRNA + 6 thr3_tRNA + 2 tyr1_tRNA + 9 val1_tRNA + 6 val3_tRNA. tl_elo_b3041_1_rib2, no gene assigned.
- 1296 EF-G.GTP + 126 EF-Tu.GTP.ala1-tRNA + 30 EF-Tu.GTP.ala2-tRNA + 90 EF-Tu.GTP.arg1-tRNA + 54 EF-Tu.GTP.asn1-tRNA + 78 EF-Tu.GTP.asp1-tRNA + 24 EF-Tu.GTP.cysT-tRNA + 24 EF-Tu.GTP.gln1-tRNA + 6 EF-Tu.GTP.gln2-tRNA + 108 EF-Tu.GTP.glu1-tRNA + 108 EF-Tu.GTP.gly1-tRNA + 6 EF-Tu.GTP.glyT-tRNA + 30 EF-Tu.GTP.hisR-tRNA + 60 EF-Tu.GTP.ile1-tRNA + 72 EF-Tu.GTP.leu1-tRNA + 30 EF-Tu.GTP.leuU-tRNA + 6 EF-Tu.GTP.leuW-tRNA + 30 EF-Tu.GTP.lys1-tRNA + 54 EF-Tu.GTP.met1-tRNA + 42 EF-Tu.GTP.phe1-tRNA + 18 EF-Tu.GTP.pro1-tRNA + 12 EF-Tu.GTP.pro2-tRNA + 18 EF-Tu.GTP.proM-tRNA + 6 EF-Tu.GTP.ser1-tRNA + 12 EF-Tu.GTP.ser2-tRNA + 6 EF-Tu.GTP.serT-tRNA + 18 EF-Tu.GTP.serV-tRNA + 48 EF-Tu.GTP.thr1-tRNA + 42 EF-Tu.GTP.thr2-tRNA + 36 EF-Tu.GTP.thr3-tRNA + 12 EF-Tu.GTP.tyr1-tRNA + 54 EF-Tu.GTP.val1-tRNA + 36 EF-Tu.GTP.val3-tRNA + 6480 mg2 + rib_ini_b3041_6 -> rib_70_elo1_b3041_6_cplx. tl_elo_b3041_6_rib1, no gene assigned.
- 1290 H2O + rib_70_elo1_b3041_6_cplx -> 1290 EF-G.GDP + 1290 EF-Tu.GDP + 126 ala1_tRNA + 30 ala2_tRNA + 90 arg1_tRNA + 54 asn1_tRNA + 78 asp1_tRNA + 24 cysT_tRNA + 6 fmet_tRNA + 24 gln1_tRNA + 6 gln2_tRNA + 108 glu1_tRNA + 108 gly1_tRNA + 6 glyT_tRNA + 2580 H+ + 30 hisR_tRNA + 60 ile1_tRNA + 72 leu1_tRNA + 30 leuU_tRNA + 6 leuW_tRNA + 30 lys1_tRNA + 54 met1_tRNA + 6480 mg2 + 42 phe1_tRNA + 2580 Phosphate + 18 pro1_tRNA + 12 pro2_tRNA + 18 proM_tRNA + rib_70_elo2_b3041_6_cplx + 6 ser1_tRNA + 12 ser2_tRNA + 6 serT_tRNA + 12 serV_tRNA + 48 thr1_tRNA + 42 thr2_tRNA + 36 thr3_tRNA + 12 tyr1_tRNA + 54 val1_tRNA + 36 val3_tRNA. tl_elo_b3041_6_rib2, no gene assigned.
- 6664 EF-G.GTP + 532 EF-Tu.GTP.ala1-tRNA + 182 EF-Tu.GTP.ala2-tRNA + 308 EF-Tu.GTP.arg1-tRNA + 42 EF-Tu.GTP.argX-tRNA + 252 EF-Tu.GTP.asn1-tRNA + 350 EF-Tu.GTP.asp1-tRNA + 56 EF-Tu.GTP.cysT-tRNA + 140 EF-Tu.GTP.gln1-tRNA + 70 EF-Tu.GTP.gln2-tRNA + 504 EF-Tu.GTP.glu1-tRNA + 490 EF-Tu.GTP.gly1-tRNA + 42 EF-Tu.GTP.glyT-tRNA + 70 EF-Tu.GTP.glyU-tRNA + 70 EF-Tu.GTP.hisR-tRNA + 322 EF-Tu.GTP.ile1-tRNA + 476 EF-Tu.GTP.leu1-tRNA + 70 EF-Tu.GTP.leu2-tRNA + 98 EF-Tu.GTP.leuU-tRNA + 42 EF-Tu.GTP.leuZ-tRNA + 364 EF-Tu.GTP.lys1-tRNA + 140 EF-Tu.GTP.met1-tRNA + 168 EF-Tu.GTP.phe1-tRNA + 196 EF-Tu.GTP.pro1-tRNA + 28 EF-Tu.GTP.proL-tRNA + 84 EF-Tu.GTP.proM-tRNA + 70 EF-Tu.GTP.ser1-tRNA + 70 EF-Tu.GTP.ser2-tRNA + 126 EF-Tu.GTP.ser3-tRNA + 84 EF-Tu.GTP.serV-tRNA + 196 EF-Tu.GTP.thr1-tRNA + 140 EF-Tu.GTP.thr3-tRNA + 14 EF-Tu.GTP.thrU-tRNA + 42 EF-Tu.GTP.trpT-tRNA + 112 EF-Tu.GTP.tyr1-tRNA + 420 EF-Tu.GTP.val1-tRNA + 154 EF-Tu.GTP.val2-tRNA + 140 EF-Tu.GTP.val3-tRNA + 33320 mg2 + rib_ini_b3052_14 -> rib_70_elo1_b3052_14_cplx. tl_elo_b3052_14_rib1, no gene assigned.
- 6650 H2O + rib_70_elo1_b3052_14_cplx -> 6650 EF-G.GDP + 6650 EF-Tu.GDP + 532 ala1_tRNA + 182 ala2_tRNA + 308 arg1_tRNA + 42 argX_tRNA + 252 asn1_tRNA + 350 asp1_tRNA + 56 cysT_tRNA + 14 fmet_tRNA + 140 gln1_tRNA + 70 gln2_tRNA + 504 glu1_tRNA + 476 gly1_tRNA + 42 glyT_tRNA + 70 glyU_tRNA + 13300 H+ + 70 hisR_tRNA + 322 ile1_tRNA + 476 leu1_tRNA + 70 leu2_tRNA + 98 leuU_tRNA + 42 leuZ_tRNA + 364 lys1_tRNA + 140 met1_tRNA + 33320 mg2 + 168 phe1_tRNA + 13300 Phosphate + 196 pro1_tRNA + 28 proL_tRNA + 84 proM_tRNA + rib_70_elo2_b3052_14_cplx + 70 ser1_tRNA + 70 ser2_tRNA + 126 ser3_tRNA + 84 serV_tRNA + 196 thr1_tRNA + 140 thr3_tRNA + 14 thrU_tRNA + 42 trpT_tRNA + 112 tyr1_tRNA + 420 val1_tRNA + 154 val2_tRNA + 140 val3_tRNA. tl_elo_b3052_14_rib2, no gene assigned.
- 476 EF-G.GTP + 38 EF-Tu.GTP.ala1-tRNA + 13 EF-Tu.GTP.ala2-tRNA + 22 EF-Tu.GTP.arg1-tRNA + 3 EF-Tu.GTP.argX-tRNA + 18 EF-Tu.GTP.asn1-tRNA + 25 EF-Tu.GTP.asp1-tRNA + 4 EF-Tu.GTP.cysT-tRNA + 10 EF-Tu.GTP.gln1-tRNA + 5 EF-Tu.GTP.gln2-tRNA + 36 EF-Tu.GTP.glu1-tRNA + 35 EF-Tu.GTP.gly1-tRNA + 3 EF-Tu.GTP.glyT-tRNA + 5 EF-Tu.GTP.glyU-tRNA + 5 EF-Tu.GTP.hisR-tRNA + 23 EF-Tu.GTP.ile1-tRNA + 34 EF-Tu.GTP.leu1-tRNA + 5 EF-Tu.GTP.leu2-tRNA + 7 EF-Tu.GTP.leuU-tRNA + 3 EF-Tu.GTP.leuZ-tRNA + 26 EF-Tu.GTP.lys1-tRNA + 10 EF-Tu.GTP.met1-tRNA + 12 EF-Tu.GTP.phe1-tRNA + 14 EF-Tu.GTP.pro1-tRNA + 2 EF-Tu.GTP.proL-tRNA + 6 EF-Tu.GTP.proM-tRNA + 5 EF-Tu.GTP.ser1-tRNA + 5 EF-Tu.GTP.ser2-tRNA + 9 EF-Tu.GTP.ser3-tRNA + 6 EF-Tu.GTP.serV-tRNA + 14 EF-Tu.GTP.thr1-tRNA + 10 EF-Tu.GTP.thr3-tRNA + EF-Tu.GTP.thrU-tRNA + 3 EF-Tu.GTP.trpT-tRNA + 8 EF-Tu.GTP.tyr1-tRNA + 30 EF-Tu.GTP.val1-tRNA + 11 EF-Tu.GTP.val2-tRNA + 10 EF-Tu.GTP.val3-tRNA + 2380 mg2 + rib_ini_b3052_1 -> rib_70_elo1_b3052_1_cplx. tl_elo_b3052_1_rib1, no gene assigned.
- 475 H2O + rib_70_elo1_b3052_1_cplx -> 475 EF-G.GDP + 475 EF-Tu.GDP + 38 ala1_tRNA + 13 ala2_tRNA + 22 arg1_tRNA + 3 argX_tRNA + 18 asn1_tRNA + 25 asp1_tRNA + 4 cysT_tRNA + fmet_tRNA + 10 gln1_tRNA + 5 gln2_tRNA + 36 glu1_tRNA + 34 gly1_tRNA + 3 glyT_tRNA + 5 glyU_tRNA + 950 H+ + 5 hisR_tRNA + 23 ile1_tRNA + 34 leu1_tRNA + 5 leu2_tRNA + 7 leuU_tRNA + 3 leuZ_tRNA + 26 lys1_tRNA + 10 met1_tRNA + 2380 mg2 + 12 phe1_tRNA + 950 Phosphate + 14 pro1_tRNA + 2 proL_tRNA + 6 proM_tRNA + rib_70_elo2_b3052_1_cplx + 5 ser1_tRNA + 5 ser2_tRNA + 9 ser3_tRNA + 6 serV_tRNA + 14 thr1_tRNA + 10 thr3_tRNA + thrU_tRNA + 3 trpT_tRNA + 8 tyr1_tRNA + 30 val1_tRNA + 11 val2_tRNA + 10 val3_tRNA. tl_elo_b3052_1_rib2, no gene assigned.
- 13328 EF-G.GTP + 1064 EF-Tu.GTP.ala1-tRNA + 364 EF-Tu.GTP.ala2-tRNA + 616 EF-Tu.GTP.arg1-tRNA + 84 EF-Tu.GTP.argX-tRNA + 504 EF-Tu.GTP.asn1-tRNA + 700 EF-Tu.GTP.asp1-tRNA + 112 EF-Tu.GTP.cysT-tRNA + 280 EF-Tu.GTP.gln1-tRNA + 140 EF-Tu.GTP.gln2-tRNA + 1008 EF-Tu.GTP.glu1-tRNA + 980 EF-Tu.GTP.gly1-tRNA + 84 EF-Tu.GTP.glyT-tRNA + 140 EF-Tu.GTP.glyU-tRNA + 140 EF-Tu.GTP.hisR-tRNA + 644 EF-Tu.GTP.ile1-tRNA + 952 EF-Tu.GTP.leu1-tRNA + 140 EF-Tu.GTP.leu2-tRNA + 196 EF-Tu.GTP.leuU-tRNA + 84 EF-Tu.GTP.leuZ-tRNA + 728 EF-Tu.GTP.lys1-tRNA + 280 EF-Tu.GTP.met1-tRNA + 336 EF-Tu.GTP.phe1-tRNA + 392 EF-Tu.GTP.pro1-tRNA + 56 EF-Tu.GTP.proL-tRNA + 168 EF-Tu.GTP.proM-tRNA + 140 EF-Tu.GTP.ser1-tRNA + 140 EF-Tu.GTP.ser2-tRNA + 252 EF-Tu.GTP.ser3-tRNA + 168 EF-Tu.GTP.serV-tRNA + 392 EF-Tu.GTP.thr1-tRNA + 280 EF-Tu.GTP.thr3-tRNA + 28 EF-Tu.GTP.thrU-tRNA + 84 EF-Tu.GTP.trpT-tRNA + 224 EF-Tu.GTP.tyr1-tRNA + 840 EF-Tu.GTP.val1-tRNA + 308 EF-Tu.GTP.val2-tRNA + 280 EF-Tu.GTP.val3-tRNA + 66640 mg2 + rib_ini_b3052_28 -> rib_70_elo1_b3052_28_cplx. tl_elo_b3052_28_rib1, no gene assigned.
- 13300 H2O + rib_70_elo1_b3052_28_cplx -> 13300 EF-G.GDP + 13300 EF-Tu.GDP + 1064 ala1_tRNA + 364 ala2_tRNA + 616 arg1_tRNA + 84 argX_tRNA + 504 asn1_tRNA + 700 asp1_tRNA + 112 cysT_tRNA + 28 fmet_tRNA + 280 gln1_tRNA + 140 gln2_tRNA + 1008 glu1_tRNA + 952 gly1_tRNA + 84 glyT_tRNA + 140 glyU_tRNA + 26600 H+ + 140 hisR_tRNA + 644 ile1_tRNA + 952 leu1_tRNA + 140 leu2_tRNA + 196 leuU_tRNA + 84 leuZ_tRNA + 728 lys1_tRNA + 280 met1_tRNA + 66640 mg2 + 336 phe1_tRNA + 26600 Phosphate + 392 pro1_tRNA + 56 proL_tRNA + 168 proM_tRNA + rib_70_elo2_b3052_28_cplx + 140 ser1_tRNA + 140 ser2_tRNA + 252 ser3_tRNA + 168 serV_tRNA + 392 thr1_tRNA + 280 thr3_tRNA + 28 thrU_tRNA + 84 trpT_tRNA + 224 tyr1_tRNA + 840 val1_tRNA + 308 val2_tRNA + 280 val3_tRNA. tl_elo_b3052_28_rib2, no gene assigned.
- 4352 EF-G.GTP + 336 EF-Tu.GTP.ala1-tRNA + 64 EF-Tu.GTP.ala2-tRNA + 144 EF-Tu.GTP.arg1-tRNA + 16 EF-Tu.GTP.argX-tRNA + 32 EF-Tu.GTP.asn1-tRNA + 112 EF-Tu.GTP.asp1-tRNA + 48 EF-Tu.GTP.cysT-tRNA + 64 EF-Tu.GTP.gln1-tRNA + 16 EF-Tu.GTP.gln2-tRNA + 144 EF-Tu.GTP.glu1-tRNA + 288 EF-Tu.GTP.gly1-tRNA + 32 EF-Tu.GTP.glyT-tRNA + 112 EF-Tu.GTP.glyU-tRNA + 112 EF-Tu.GTP.hisR-tRNA + 336 EF-Tu.GTP.ile1-tRNA + 64 EF-Tu.GTP.ile2-tRNA + 320 EF-Tu.GTP.leu1-tRNA + 192 EF-Tu.GTP.leu2-tRNA + 48 EF-Tu.GTP.leuU-tRNA + 32 EF-Tu.GTP.leuZ-tRNA + 128 EF-Tu.GTP.lys1-tRNA + 208 EF-Tu.GTP.met1-tRNA + 368 EF-Tu.GTP.phe1-tRNA + 176 EF-Tu.GTP.pro1-tRNA + 64 EF-Tu.GTP.ser1-tRNA + 48 EF-Tu.GTP.ser3-tRNA + 48 EF-Tu.GTP.serT-tRNA + 96 EF-Tu.GTP.serV-tRNA + 80 EF-Tu.GTP.thr1-tRNA + 80 EF-Tu.GTP.thr3-tRNA + 32 EF-Tu.GTP.thrU-tRNA + 48 EF-Tu.GTP.trpT-tRNA + 96 EF-Tu.GTP.tyr1-tRNA + 256 EF-Tu.GTP.val1-tRNA + 64 EF-Tu.GTP.val2-tRNA + 48 EF-Tu.GTP.val3-tRNA + 21760 mg2 + rib_ini_b3057_16 -> rib_70_elo1_b3057_16_cplx. tl_elo_b3057_16_rib1, no gene assigned.
- 4336 H2O + rib_70_elo1_b3057_16_cplx -> 4336 EF-G.GDP + 4336 EF-Tu.GDP + 336 ala1_tRNA + 64 ala2_tRNA + 144 arg1_tRNA + 16 argX_tRNA + 32 asn1_tRNA + 112 asp1_tRNA + 48 cysT_tRNA + 16 fmet_tRNA + 64 gln1_tRNA + 16 gln2_tRNA + 144 glu1_tRNA + 288 gly1_tRNA + 32 glyT_tRNA + 112 glyU_tRNA + 8672 H+ + 112 hisR_tRNA + 336 ile1_tRNA + 64 ile2_tRNA + 320 leu1_tRNA + 192 leu2_tRNA + 48 leuU_tRNA + 32 leuZ_tRNA + 128 lys1_tRNA + 208 met1_tRNA + 21760 mg2 + 352 phe1_tRNA + 8672 Phosphate + 176 pro1_tRNA + rib_70_elo2_b3057_16_cplx + 64 ser1_tRNA + 48 ser3_tRNA + 48 serT_tRNA + 96 serV_tRNA + 80 thr1_tRNA + 80 thr3_tRNA + 32 thrU_tRNA + 48 trpT_tRNA + 96 tyr1_tRNA + 256 val1_tRNA + 64 val2_tRNA + 48 val3_tRNA. tl_elo_b3057_16_rib2, no gene assigned.
- 272 EF-G.GTP + 21 EF-Tu.GTP.ala1-tRNA + 4 EF-Tu.GTP.ala2-tRNA + 9 EF-Tu.GTP.arg1-tRNA + EF-Tu.GTP.argX-tRNA + 2 EF-Tu.GTP.asn1-tRNA + 7 EF-Tu.GTP.asp1-tRNA + 3 EF-Tu.GTP.cysT-tRNA + 4 EF-Tu.GTP.gln1-tRNA + EF-Tu.GTP.gln2-tRNA + 9 EF-Tu.GTP.glu1-tRNA + 18 EF-Tu.GTP.gly1-tRNA + 2 EF-Tu.GTP.glyT-tRNA + 7 EF-Tu.GTP.glyU-tRNA + 7 EF-Tu.GTP.hisR-tRNA + 21 EF-Tu.GTP.ile1-tRNA + 4 EF-Tu.GTP.ile2-tRNA + 20 EF-Tu.GTP.leu1-tRNA + 12 EF-Tu.GTP.leu2-tRNA + 3 EF-Tu.GTP.leuU-tRNA + 2 EF-Tu.GTP.leuZ-tRNA + 8 EF-Tu.GTP.lys1-tRNA + 13 EF-Tu.GTP.met1-tRNA + 23 EF-Tu.GTP.phe1-tRNA + 11 EF-Tu.GTP.pro1-tRNA + 4 EF-Tu.GTP.ser1-tRNA + 3 EF-Tu.GTP.ser3-tRNA + 3 EF-Tu.GTP.serT-tRNA + 6 EF-Tu.GTP.serV-tRNA + 5 EF-Tu.GTP.thr1-tRNA + 5 EF-Tu.GTP.thr3-tRNA + 2 EF-Tu.GTP.thrU-tRNA + 3 EF-Tu.GTP.trpT-tRNA + 6 EF-Tu.GTP.tyr1-tRNA + 16 EF-Tu.GTP.val1-tRNA + 4 EF-Tu.GTP.val2-tRNA + 3 EF-Tu.GTP.val3-tRNA + 1360 mg2 + rib_ini_b3057_1 -> rib_70_elo1_b3057_1_cplx. tl_elo_b3057_1_rib1, no gene assigned.
- 271 H2O + rib_70_elo1_b3057_1_cplx -> 271 EF-G.GDP + 271 EF-Tu.GDP + 21 ala1_tRNA + 4 ala2_tRNA + 9 arg1_tRNA + argX_tRNA + 2 asn1_tRNA + 7 asp1_tRNA + 3 cysT_tRNA + fmet_tRNA + 4 gln1_tRNA + gln2_tRNA + 9 glu1_tRNA + 18 gly1_tRNA + 2 glyT_tRNA + 7 glyU_tRNA + 542 H+ + 7 hisR_tRNA + 21 ile1_tRNA + 4 ile2_tRNA + 20 leu1_tRNA + 12 leu2_tRNA + 3 leuU_tRNA + 2 leuZ_tRNA + 8 lys1_tRNA + 13 met1_tRNA + 1360 mg2 + 22 phe1_tRNA + 542 Phosphate + 11 pro1_tRNA + rib_70_elo2_b3057_1_cplx + 4 ser1_tRNA + 3 ser3_tRNA + 3 serT_tRNA + 6 serV_tRNA + 5 thr1_tRNA + 5 thr3_tRNA + 2 thrU_tRNA + 3 trpT_tRNA + 6 tyr1_tRNA + 16 val1_tRNA + 4 val2_tRNA + 3 val3_tRNA. tl_elo_b3057_1_rib2, no gene assigned.
- 2176 EF-G.GTP + 168 EF-Tu.GTP.ala1-tRNA + 32 EF-Tu.GTP.ala2-tRNA + 72 EF-Tu.GTP.arg1-tRNA + 8 EF-Tu.GTP.argX-tRNA + 16 EF-Tu.GTP.asn1-tRNA + 56 EF-Tu.GTP.asp1-tRNA + 24 EF-Tu.GTP.cysT-tRNA + 32 EF-Tu.GTP.gln1-tRNA + 8 EF-Tu.GTP.gln2-tRNA + 72 EF-Tu.GTP.glu1-tRNA + 144 EF-Tu.GTP.gly1-tRNA + 16 EF-Tu.GTP.glyT-tRNA + 56 EF-Tu.GTP.glyU-tRNA + 56 EF-Tu.GTP.hisR-tRNA + 168 EF-Tu.GTP.ile1-tRNA + 32 EF-Tu.GTP.ile2-tRNA + 160 EF-Tu.GTP.leu1-tRNA + 96 EF-Tu.GTP.leu2-tRNA + 24 EF-Tu.GTP.leuU-tRNA + 16 EF-Tu.GTP.leuZ-tRNA + 64 EF-Tu.GTP.lys1-tRNA + 104 EF-Tu.GTP.met1-tRNA + 184 EF-Tu.GTP.phe1-tRNA + 88 EF-Tu.GTP.pro1-tRNA + 32 EF-Tu.GTP.ser1-tRNA + 24 EF-Tu.GTP.ser3-tRNA + 24 EF-Tu.GTP.serT-tRNA + 48 EF-Tu.GTP.serV-tRNA + 40 EF-Tu.GTP.thr1-tRNA + 40 EF-Tu.GTP.thr3-tRNA + 16 EF-Tu.GTP.thrU-tRNA + 24 EF-Tu.GTP.trpT-tRNA + 48 EF-Tu.GTP.tyr1-tRNA + 128 EF-Tu.GTP.val1-tRNA + 32 EF-Tu.GTP.val2-tRNA + 24 EF-Tu.GTP.val3-tRNA + 10880 mg2 + rib_ini_b3057_8 -> rib_70_elo1_b3057_8_cplx. tl_elo_b3057_8_rib1, no gene assigned.
- 2168 H2O + rib_70_elo1_b3057_8_cplx -> 2168 EF-G.GDP + 2168 EF-Tu.GDP + 168 ala1_tRNA + 32 ala2_tRNA + 72 arg1_tRNA + 8 argX_tRNA + 16 asn1_tRNA + 56 asp1_tRNA + 24 cysT_tRNA + 8 fmet_tRNA + 32 gln1_tRNA + 8 gln2_tRNA + 72 glu1_tRNA + 144 gly1_tRNA + 16 glyT_tRNA + 56 glyU_tRNA + 4336 H+ + 56 hisR_tRNA + 168 ile1_tRNA + 32 ile2_tRNA + 160 leu1_tRNA + 96 leu2_tRNA + 24 leuU_tRNA + 16 leuZ_tRNA + 64 lys1_tRNA + 104 met1_tRNA + 10880 mg2 + 176 phe1_tRNA + 4336 Phosphate + 88 pro1_tRNA + rib_70_elo2_b3057_8_cplx + 32 ser1_tRNA + 24 ser3_tRNA + 24 serT_tRNA + 48 serV_tRNA + 40 thr1_tRNA + 40 thr3_tRNA + 16 thrU_tRNA + 24 trpT_tRNA + 48 tyr1_tRNA + 128 val1_tRNA + 32 val2_tRNA + 24 val3_tRNA. tl_elo_b3057_8_rib2, no gene assigned.
- 121 EF-G.GTP + 15 EF-Tu.GTP.ala1-tRNA + 6 EF-Tu.GTP.arg1-tRNA + EF-Tu.GTP.argX-tRNA + 7 EF-Tu.GTP.asn1-tRNA + 8 EF-Tu.GTP.asp1-tRNA + EF-Tu.GTP.cysT-tRNA + 2 EF-Tu.GTP.gln1-tRNA + EF-Tu.GTP.gln2-tRNA + 12 EF-Tu.GTP.glu1-tRNA + 4 EF-Tu.GTP.gly1-tRNA + EF-Tu.GTP.glyU-tRNA + EF-Tu.GTP.hisR-tRNA + 9 EF-Tu.GTP.ile1-tRNA + EF-Tu.GTP.ile2-tRNA + 4 EF-Tu.GTP.leu1-tRNA + 3 EF-Tu.GTP.leuU-tRNA + 2 EF-Tu.GTP.leuZ-tRNA + 6 EF-Tu.GTP.lys1-tRNA + EF-Tu.GTP.met1-tRNA + 4 EF-Tu.GTP.phe1-tRNA + EF-Tu.GTP.pro1-tRNA + EF-Tu.GTP.proM-tRNA + 2 EF-Tu.GTP.ser3-tRNA + 4 EF-Tu.GTP.serV-tRNA + 2 EF-Tu.GTP.thr1-tRNA + EF-Tu.GTP.thr2-tRNA + EF-Tu.GTP.thr3-tRNA + 3 EF-Tu.GTP.trpT-tRNA + 2 EF-Tu.GTP.tyr1-tRNA + 11 EF-Tu.GTP.val1-tRNA + 2 EF-Tu.GTP.val2-tRNA + 2 EF-Tu.GTP.val3-tRNA + 605 mg2 + rib_ini_b3058_1 -> rib_70_elo1_b3058_1_cplx. tl_elo_b3058_1_rib1, no gene assigned.
- 120 H2O + rib_70_elo1_b3058_1_cplx -> 120 EF-G.GDP + 120 EF-Tu.GDP + 15 ala1_tRNA + 6 arg1_tRNA + argX_tRNA + 6 asn1_tRNA + 8 asp1_tRNA + cysT_tRNA + fmet_tRNA + 2 gln1_tRNA + gln2_tRNA + 12 glu1_tRNA + 4 gly1_tRNA + glyU_tRNA + 240 H+ + hisR_tRNA + 9 ile1_tRNA + ile2_tRNA + 4 leu1_tRNA + 3 leuU_tRNA + 2 leuZ_tRNA + 6 lys1_tRNA + met1_tRNA + 605 mg2 + 4 phe1_tRNA + 240 Phosphate + pro1_tRNA + proM_tRNA + rib_70_elo2_b3058_1_cplx + 2 ser3_tRNA + 4 serV_tRNA + 2 thr1_tRNA + thr2_tRNA + thr3_tRNA + 3 trpT_tRNA + 2 tyr1_tRNA + 11 val1_tRNA + 2 val2_tRNA + 2 val3_tRNA. tl_elo_b3058_1_rib2, no gene assigned.
- 363 EF-G.GTP + 45 EF-Tu.GTP.ala1-tRNA + 18 EF-Tu.GTP.arg1-tRNA + 3 EF-Tu.GTP.argX-tRNA + 21 EF-Tu.GTP.asn1-tRNA + 24 EF-Tu.GTP.asp1-tRNA + 3 EF-Tu.GTP.cysT-tRNA + 6 EF-Tu.GTP.gln1-tRNA + 3 EF-Tu.GTP.gln2-tRNA + 36 EF-Tu.GTP.glu1-tRNA + 12 EF-Tu.GTP.gly1-tRNA + 3 EF-Tu.GTP.glyU-tRNA + 3 EF-Tu.GTP.hisR-tRNA + 27 EF-Tu.GTP.ile1-tRNA + 3 EF-Tu.GTP.ile2-tRNA + 12 EF-Tu.GTP.leu1-tRNA + 9 EF-Tu.GTP.leuU-tRNA + 6 EF-Tu.GTP.leuZ-tRNA + 18 EF-Tu.GTP.lys1-tRNA + 3 EF-Tu.GTP.met1-tRNA + 12 EF-Tu.GTP.phe1-tRNA + 3 EF-Tu.GTP.pro1-tRNA + 3 EF-Tu.GTP.proM-tRNA + 6 EF-Tu.GTP.ser3-tRNA + 12 EF-Tu.GTP.serV-tRNA + 6 EF-Tu.GTP.thr1-tRNA + 3 EF-Tu.GTP.thr2-tRNA + 3 EF-Tu.GTP.thr3-tRNA + 9 EF-Tu.GTP.trpT-tRNA + 6 EF-Tu.GTP.tyr1-tRNA + 33 EF-Tu.GTP.val1-tRNA + 6 EF-Tu.GTP.val2-tRNA + 6 EF-Tu.GTP.val3-tRNA + 1815 mg2 + rib_ini_b3058_3 -> rib_70_elo1_b3058_3_cplx. tl_elo_b3058_3_rib1, no gene assigned.
- 360 H2O + rib_70_elo1_b3058_3_cplx -> 360 EF-G.GDP + 360 EF-Tu.GDP + 45 ala1_tRNA + 18 arg1_tRNA + 3 argX_tRNA + 18 asn1_tRNA + 24 asp1_tRNA + 3 cysT_tRNA + 3 fmet_tRNA + 6 gln1_tRNA + 3 gln2_tRNA + 36 glu1_tRNA + 12 gly1_tRNA + 3 glyU_tRNA + 720 H+ + 3 hisR_tRNA + 27 ile1_tRNA + 3 ile2_tRNA + 12 leu1_tRNA + 9 leuU_tRNA + 6 leuZ_tRNA + 18 lys1_tRNA + 3 met1_tRNA + 1815 mg2 + 12 phe1_tRNA + 720 Phosphate + 3 pro1_tRNA + 3 proM_tRNA + rib_70_elo2_b3058_3_cplx + 6 ser3_tRNA + 12 serV_tRNA + 6 thr1_tRNA + 3 thr2_tRNA + 3 thr3_tRNA + 9 trpT_tRNA + 6 tyr1_tRNA + 33 val1_tRNA + 6 val2_tRNA + 6 val3_tRNA. tl_elo_b3058_3_rib2, no gene assigned.
- 847 EF-G.GTP + 105 EF-Tu.GTP.ala1-tRNA + 42 EF-Tu.GTP.arg1-tRNA + 7 EF-Tu.GTP.argX-tRNA + 49 EF-Tu.GTP.asn1-tRNA + 56 EF-Tu.GTP.asp1-tRNA + 7 EF-Tu.GTP.cysT-tRNA + 14 EF-Tu.GTP.gln1-tRNA + 7 EF-Tu.GTP.gln2-tRNA + 84 EF-Tu.GTP.glu1-tRNA + 28 EF-Tu.GTP.gly1-tRNA + 7 EF-Tu.GTP.glyU-tRNA + 7 EF-Tu.GTP.hisR-tRNA + 63 EF-Tu.GTP.ile1-tRNA + 7 EF-Tu.GTP.ile2-tRNA + 28 EF-Tu.GTP.leu1-tRNA + 21 EF-Tu.GTP.leuU-tRNA + 14 EF-Tu.GTP.leuZ-tRNA + 42 EF-Tu.GTP.lys1-tRNA + 7 EF-Tu.GTP.met1-tRNA + 28 EF-Tu.GTP.phe1-tRNA + 7 EF-Tu.GTP.pro1-tRNA + 7 EF-Tu.GTP.proM-tRNA + 14 EF-Tu.GTP.ser3-tRNA + 28 EF-Tu.GTP.serV-tRNA + 14 EF-Tu.GTP.thr1-tRNA + 7 EF-Tu.GTP.thr2-tRNA + 7 EF-Tu.GTP.thr3-tRNA + 21 EF-Tu.GTP.trpT-tRNA + 14 EF-Tu.GTP.tyr1-tRNA + 77 EF-Tu.GTP.val1-tRNA + 14 EF-Tu.GTP.val2-tRNA + 14 EF-Tu.GTP.val3-tRNA + 4235 mg2 + rib_ini_b3058_7 -> rib_70_elo1_b3058_7_cplx. tl_elo_b3058_7_rib1, no gene assigned.
- 840 H2O + rib_70_elo1_b3058_7_cplx -> 840 EF-G.GDP + 840 EF-Tu.GDP + 105 ala1_tRNA + 42 arg1_tRNA + 7 argX_tRNA + 42 asn1_tRNA + 56 asp1_tRNA + 7 cysT_tRNA + 7 fmet_tRNA + 14 gln1_tRNA + 7 gln2_tRNA + 84 glu1_tRNA + 28 gly1_tRNA + 7 glyU_tRNA + 1680 H+ + 7 hisR_tRNA + 63 ile1_tRNA + 7 ile2_tRNA + 28 leu1_tRNA + 21 leuU_tRNA + 14 leuZ_tRNA + 42 lys1_tRNA + 7 met1_tRNA + 4235 mg2 + 28 phe1_tRNA + 1680 Phosphate + 7 pro1_tRNA + 7 proM_tRNA + rib_70_elo2_b3058_7_cplx + 14 ser3_tRNA + 28 serV_tRNA + 14 thr1_tRNA + 7 thr2_tRNA + 7 thr3_tRNA + 21 trpT_tRNA + 14 tyr1_tRNA + 77 val1_tRNA + 14 val2_tRNA + 14 val3_tRNA. tl_elo_b3058_7_rib2, no gene assigned.
- 5134 EF-G.GTP + 221 EF-Tu.GTP.ala1-tRNA + 221 EF-Tu.GTP.ala2-tRNA + 221 EF-Tu.GTP.arg1-tRNA + 17 EF-Tu.GTP.argX-tRNA + 255 EF-Tu.GTP.asn1-tRNA + 221 EF-Tu.GTP.asp1-tRNA + 68 EF-Tu.GTP.cysT-tRNA + 51 EF-Tu.GTP.gln1-tRNA + 85 EF-Tu.GTP.gln2-tRNA + 357 EF-Tu.GTP.glu1-tRNA + 340 EF-Tu.GTP.gly1-tRNA + 17 EF-Tu.GTP.glyT-tRNA + 68 EF-Tu.GTP.glyU-tRNA + 136 EF-Tu.GTP.hisR-tRNA + 289 EF-Tu.GTP.ile1-tRNA + 17 EF-Tu.GTP.ile2-tRNA + 187 EF-Tu.GTP.leu1-tRNA + 34 EF-Tu.GTP.leu2-tRNA + 102 EF-Tu.GTP.leuU-tRNA + 85 EF-Tu.GTP.leuW-tRNA + 34 EF-Tu.GTP.leuZ-tRNA + 255 EF-Tu.GTP.lys1-tRNA + 170 EF-Tu.GTP.met1-tRNA + 153 EF-Tu.GTP.phe1-tRNA + 85 EF-Tu.GTP.pro1-tRNA + 51 EF-Tu.GTP.pro2-tRNA + 34 EF-Tu.GTP.proL-tRNA + 85 EF-Tu.GTP.proM-tRNA + 34 EF-Tu.GTP.ser1-tRNA + 68 EF-Tu.GTP.ser2-tRNA + 85 EF-Tu.GTP.ser3-tRNA + 51 EF-Tu.GTP.serT-tRNA + 119 EF-Tu.GTP.serV-tRNA + 255 EF-Tu.GTP.thr1-tRNA + 68 EF-Tu.GTP.thr3-tRNA + 17 EF-Tu.GTP.thrU-tRNA + 51 EF-Tu.GTP.trpT-tRNA + 51 EF-Tu.GTP.tyr1-tRNA + 306 EF-Tu.GTP.val1-tRNA + 102 EF-Tu.GTP.val2-tRNA + 68 EF-Tu.GTP.val3-tRNA + 25670 mg2 + rib_ini_b3061_17 -> rib_70_elo1_b3061_17_cplx. tl_elo_b3061_17_rib1, no gene assigned.
- 5117 H2O + rib_70_elo1_b3061_17_cplx -> 5117 EF-G.GDP + 5117 EF-Tu.GDP + 221 ala1_tRNA + 221 ala2_tRNA + 221 arg1_tRNA + 17 argX_tRNA + 255 asn1_tRNA + 221 asp1_tRNA + 68 cysT_tRNA + 17 fmet_tRNA + 51 gln1_tRNA + 85 gln2_tRNA + 357 glu1_tRNA + 340 gly1_tRNA + 17 glyT_tRNA + 68 glyU_tRNA + 10234 H+ + 136 hisR_tRNA + 289 ile1_tRNA + 17 ile2_tRNA + 187 leu1_tRNA + 34 leu2_tRNA + 102 leuU_tRNA + 85 leuW_tRNA + 17 leuZ_tRNA + 255 lys1_tRNA + 170 met1_tRNA + 25670 mg2 + 153 phe1_tRNA + 10234 Phosphate + 85 pro1_tRNA + 51 pro2_tRNA + 34 proL_tRNA + 85 proM_tRNA + rib_70_elo2_b3061_17_cplx + 34 ser1_tRNA + 68 ser2_tRNA + 85 ser3_tRNA + 51 serT_tRNA + 119 serV_tRNA + 255 thr1_tRNA + 68 thr3_tRNA + 17 thrU_tRNA + 51 trpT_tRNA + 51 tyr1_tRNA + 306 val1_tRNA + 102 val2_tRNA + 68 val3_tRNA. tl_elo_b3061_17_rib2, no gene assigned.
- 302 EF-G.GTP + 13 EF-Tu.GTP.ala1-tRNA + 13 EF-Tu.GTP.ala2-tRNA + 13 EF-Tu.GTP.arg1-tRNA + EF-Tu.GTP.argX-tRNA + 15 EF-Tu.GTP.asn1-tRNA + 13 EF-Tu.GTP.asp1-tRNA + 4 EF-Tu.GTP.cysT-tRNA + 3 EF-Tu.GTP.gln1-tRNA + 5 EF-Tu.GTP.gln2-tRNA + 21 EF-Tu.GTP.glu1-tRNA + 20 EF-Tu.GTP.gly1-tRNA + EF-Tu.GTP.glyT-tRNA + 4 EF-Tu.GTP.glyU-tRNA + 8 EF-Tu.GTP.hisR-tRNA + 17 EF-Tu.GTP.ile1-tRNA + EF-Tu.GTP.ile2-tRNA + 11 EF-Tu.GTP.leu1-tRNA + 2 EF-Tu.GTP.leu2-tRNA + 6 EF-Tu.GTP.leuU-tRNA + 5 EF-Tu.GTP.leuW-tRNA + 2 EF-Tu.GTP.leuZ-tRNA + 15 EF-Tu.GTP.lys1-tRNA + 10 EF-Tu.GTP.met1-tRNA + 9 EF-Tu.GTP.phe1-tRNA + 5 EF-Tu.GTP.pro1-tRNA + 3 EF-Tu.GTP.pro2-tRNA + 2 EF-Tu.GTP.proL-tRNA + 5 EF-Tu.GTP.proM-tRNA + 2 EF-Tu.GTP.ser1-tRNA + 4 EF-Tu.GTP.ser2-tRNA + 5 EF-Tu.GTP.ser3-tRNA + 3 EF-Tu.GTP.serT-tRNA + 7 EF-Tu.GTP.serV-tRNA + 15 EF-Tu.GTP.thr1-tRNA + 4 EF-Tu.GTP.thr3-tRNA + EF-Tu.GTP.thrU-tRNA + 3 EF-Tu.GTP.trpT-tRNA + 3 EF-Tu.GTP.tyr1-tRNA + 18 EF-Tu.GTP.val1-tRNA + 6 EF-Tu.GTP.val2-tRNA + 4 EF-Tu.GTP.val3-tRNA + 1510 mg2 + rib_ini_b3061_1 -> rib_70_elo1_b3061_1_cplx. tl_elo_b3061_1_rib1, no gene assigned.
- 301 H2O + rib_70_elo1_b3061_1_cplx -> 301 EF-G.GDP + 301 EF-Tu.GDP + 13 ala1_tRNA + 13 ala2_tRNA + 13 arg1_tRNA + argX_tRNA + 15 asn1_tRNA + 13 asp1_tRNA + 4 cysT_tRNA + fmet_tRNA + 3 gln1_tRNA + 5 gln2_tRNA + 21 glu1_tRNA + 20 gly1_tRNA + glyT_tRNA + 4 glyU_tRNA + 602 H+ + 8 hisR_tRNA + 17 ile1_tRNA + ile2_tRNA + 11 leu1_tRNA + 2 leu2_tRNA + 6 leuU_tRNA + 5 leuW_tRNA + leuZ_tRNA + 15 lys1_tRNA + 10 met1_tRNA + 1510 mg2 + 9 phe1_tRNA + 602 Phosphate + 5 pro1_tRNA + 3 pro2_tRNA + 2 proL_tRNA + 5 proM_tRNA + rib_70_elo2_b3061_1_cplx + 2 ser1_tRNA + 4 ser2_tRNA + 5 ser3_tRNA + 3 serT_tRNA + 7 serV_tRNA + 15 thr1_tRNA + 4 thr3_tRNA + thrU_tRNA + 3 trpT_tRNA + 3 tyr1_tRNA + 18 val1_tRNA + 6 val2_tRNA + 4 val3_tRNA. tl_elo_b3061_1_rib2, no gene assigned.
- 2416 EF-G.GTP + 104 EF-Tu.GTP.ala1-tRNA + 104 EF-Tu.GTP.ala2-tRNA + 104 EF-Tu.GTP.arg1-tRNA + 8 EF-Tu.GTP.argX-tRNA + 120 EF-Tu.GTP.asn1-tRNA + 104 EF-Tu.GTP.asp1-tRNA + 32 EF-Tu.GTP.cysT-tRNA + 24 EF-Tu.GTP.gln1-tRNA + 40 EF-Tu.GTP.gln2-tRNA + 168 EF-Tu.GTP.glu1-tRNA + 160 EF-Tu.GTP.gly1-tRNA + 8 EF-Tu.GTP.glyT-tRNA + 32 EF-Tu.GTP.glyU-tRNA + 64 EF-Tu.GTP.hisR-tRNA + 136 EF-Tu.GTP.ile1-tRNA + 8 EF-Tu.GTP.ile2-tRNA + 88 EF-Tu.GTP.leu1-tRNA + 16 EF-Tu.GTP.leu2-tRNA + 48 EF-Tu.GTP.leuU-tRNA + 40 EF-Tu.GTP.leuW-tRNA + 16 EF-Tu.GTP.leuZ-tRNA + 120 EF-Tu.GTP.lys1-tRNA + 80 EF-Tu.GTP.met1-tRNA + 72 EF-Tu.GTP.phe1-tRNA + 40 EF-Tu.GTP.pro1-tRNA + 24 EF-Tu.GTP.pro2-tRNA + 16 EF-Tu.GTP.proL-tRNA + 40 EF-Tu.GTP.proM-tRNA + 16 EF-Tu.GTP.ser1-tRNA + 32 EF-Tu.GTP.ser2-tRNA + 40 EF-Tu.GTP.ser3-tRNA + 24 EF-Tu.GTP.serT-tRNA + 56 EF-Tu.GTP.serV-tRNA + 120 EF-Tu.GTP.thr1-tRNA + 32 EF-Tu.GTP.thr3-tRNA + 8 EF-Tu.GTP.thrU-tRNA + 24 EF-Tu.GTP.trpT-tRNA + 24 EF-Tu.GTP.tyr1-tRNA + 144 EF-Tu.GTP.val1-tRNA + 48 EF-Tu.GTP.val2-tRNA + 32 EF-Tu.GTP.val3-tRNA + 12080 mg2 + rib_ini_b3061_8 -> rib_70_elo1_b3061_8_cplx. tl_elo_b3061_8_rib1, no gene assigned.